De Novo Triacylglycerol Biosynthesis TG(22:1(13Z)/18:1(11Z)/22:2(13Z,16Z)) (SMP0023530, PW024405)

Organism: Homo sapiens
Category: Metabolic

Summary:
A triglyceride (TG, triacylglycerol, TAG, or triacylglyceride) is an ester derived from glycerol and three fatty acids. Triglycerides are the main constituents of body fat in humans and other animals, as well as vegetable fat. They are also present in the blood to enable the bidirectional transference of adipose fat and blood glucose from the liver, and are a major component of human skin oils. (Wikipedia) De novo biosynthesis of triglycerides is also known as the phosphatidic acid pathway, and it is mainly associated with the liver and adipose tissue. All membrane-localized enzymes are coloured dark green in the image. First, dihydroxyacetone phosphate (or glycerone phosphate) from glycolysis is used by the cytosolic enzyme glycerol-3-phosphate dehydrogenase [NAD(+)] to synthesize sn-glycerol 3-phosphate. Second, the mitochondrial outer membrane enzyme glycerol-3-phosphate acyltransferase esterifies an acyl-group to the sn-1 position of sn-glycerol 3-phosphate to form 1-acyl-sn-glycerol 3-phosphate (lysophosphatidic acid or LPA). The next three steps are localized to the endoplasmic reticulum membrane. The enzyme 1-acyl-sn-glycerol-3-phosphate acyltransferase converts LPA into phosphatidic acid (1,2-diacyl-sn-glycerol 3-phosphate) by esterifying an acyl-group to the sn-2 position of the glycerol backbone. Next, magnesium-dependent phosphatidate phosphatase catalyzes the conversion of phosphatidic acid into diacylglycerol. Last, the enzyme diacylglycerol O-acyltransferase synthesizes triacylglycerol from diacylglycerol and a fatty acyl-CoA.

Proteins:
Glycerol-3-phosphate acyltransferase 1, mitochondrial (GPAM, Q9HCL2); Glycerol-3-phosphate dehydrogenase [NAD(+)], cytoplasmic (GPD1, P21695); 1-acyl-sn-glycerol-3-phosphate acyltransferase alpha (AGPAT1, Q99943); Diacylglycerol O-acyltransferase 1 (DGAT1, O75907); Phosphatidate phosphatase LPIN1 (LPIN1, Q14693)

Metabolites:
Coenzyme A; DG(22:1(13Z)/18:1(11Z)/0:0); Dihydroxyacetone phosphate; Docosadienoyl-CoA; Erucoyl-CoA; Glycerol 3-phosphate; Hydrogen Ion; LPA(22:1(13Z)/0:0); NAD; NADH; PA(22:1(13Z)/18:1(11Z)); Phosphate; TG(22:1(13Z)/18:1(11Z)/22:2(13Z,16Z)); Water; cis-Vaccenoyl-CoA

Reactions and transport:
1. NADH + Dihydroxyacetone phosphate + Hydrogen Ion => NAD + Glycerol 3-phosphate; enzyme: Glycerol-3-phosphate dehydrogenase [NAD(+)], cytoplasmic (GPD1)
2. Glycerol 3-phosphate + Erucoyl-CoA => Coenzyme A + LPA(22:1(13Z)/0:0); enzyme: Glycerol-3-phosphate acyltransferase 1, mitochondrial (GPAM)
3. LPA(22:1(13Z)/0:0) + cis-Vaccenoyl-CoA => Coenzyme A + PA(22:1(13Z)/18:1(11Z)); enzyme: 1-acyl-sn-glycerol-3-phosphate acyltransferase alpha (AGPAT1)
4. Water + PA(22:1(13Z)/18:1(11Z)) => DG(22:1(13Z)/18:1(11Z)/0:0) + Phosphate; enzyme: Phosphatidate phosphatase LPIN1 (LPIN1)
5. DG(22:1(13Z)/18:1(11Z)/0:0) + Docosadienoyl-CoA => Coenzyme A + TG(22:1(13Z)/18:1(11Z)/22:2(13Z,16Z)); enzyme: Diacylglycerol O-acyltransferase 1 (DGAT1)

Linked pathways:
Glycolysis via Dihydroxyacetone phosphate

References:
PMID 18238778, PMID 21873652, PMID 16214399, PMID 8944226, PMID 24549054, PMID 7772607, PMID 14702039, PMID 17974005